# Sulfur cycle - Burkholderia sp. JP2-270
KEGG pathway burk01320
Organism: Burkholderia sp. JP2-270 (Prokaryotes > Bacteria > Betaproteobacteria > Burkholderia)
Genes are placed on KEGG's reference pathway by orthology. The organism may not use every step.
Class: Pathway map

Sulfur is one of the six most common chemical elements CHNOPS that constitute living organisms. This map shows a biogeochemical cycle of sulfur compounds and how different microorganisms are responsible for chemical transformations under different environments including atmospheric, hydrospheric and lithospheric environments. Details of chemical reactions and responsible enzymes are shown in map00920 for Sulfur metabolism. Here chemical transformations are represented by KEGG modules, including sulfur reduction from elemental sulfur to hydrogen sulfide by sulfur-reducing bacteria and archaea, sulfide oxidation from hydrogen sulfide to elemental sulfur by sulfur-oxidizing phototrophs, sulfur oxidataion from thiosulfate to sulfate by sulfur-oxidizing chemotrophs, dissimilatory sulfate reduction by sulfate-reducing bacteria and archaea, and assimilatory sulfate reduction by both prokaryotes and eukaryotes excluding animals.

Assimilatory sulfate reduction, sulfate => H2S (module M00176, complete in this genome)
1) Sulfate => Adenylyl sulfate. ATP + Sulfate <=> Diphosphate + Adenylyl sulfate (R00529, EC 2.7.7.4). Catalysed by bifunctional enzyme CysN/CysC: DM992_09255; sulfate adenylyltransferase subunit 1: DM992_07750; sulfate adenylyltransferase subunit 2: DM992_07745, DM992_09260.
2) Adenylyl sulfate => 3'-Phosphoadenylyl sulfate. ATP + Adenylyl sulfate <=> ADP + 3'-Phosphoadenylyl sulfate (R00509, EC 2.7.1.25). Catalysed by adenylylsulfate kinase: cysC (DM992_09380), cysC (DM992_31080); bifunctional enzyme CysN/CysC: DM992_09255.
3) 3'-Phosphoadenylyl sulfate => Sulfite. Thioredoxin + 3'-Phosphoadenylyl sulfate <=> Thioredoxin disulfide + Sulfite + Adenosine 3',5'-bisphosphate (R02021, EC 1.8.4.8). Catalysed by phosphoadenosine phosphosulfate reductase: DM992_07740.
4) Sulfite => Hydrogen sulfide. Hydrogen sulfide + 3 NADP+ + 3 H2O <=> Sulfite + 3 NADPH + 3 H+ (R00858, EC 1.8.1.2). Catalysed by sulfite reductase (NADPH) flavoprotein alpha-component: DM992_32240; sulfite reductase (NADPH) hemoprotein beta-component: DM992_07730, DM992_32315.

Further reactions
* Thiosulfate => Tetrathionate. 2 Thiosulfate + 2 Ferricytochrome c <=> Tetrathionate + 2 Ferrocytochrome c (R00029, EC 1.8.2.2). Catalysed by thiosulfate dehydrogenase: DM992_23845.
* Thiosulfate => Sulfate. Thiosulfate + 5 H2O + 8 Ferricytochrome c <=> 2 Sulfate + 8 Ferrocytochrome c + 10 H+ (R10151). Catalysed by sulfane dehydrogenase subunit SoxC: soxC (DM992_38420); S-disulfanyl-L-cysteine oxidoreductase SoxD: DM992_38415.
* Hydrogen sulfide => L-Cysteine. O-Acetyl-L-serine + Hydrogen sulfide <=> L-Cysteine + Acetate (R00897, EC 2.5.1.47). Catalysed by cysteine synthase: DM992_12155.
* Links Tetrathionate and Thiosulfate. Tetrathionate + 2 e- <=> 2 Thiosulfate (R10150). Catalysed by tetrathionate reductase subunit B: DM992_39035.

Modules complete in this genome
* Cysteine biosynthesis, serine => cysteine (M00021)
* Assimilatory sulfate reduction, sulfate => H2S (M00176)
